One subsystem of GCA_002925905.1 (dienerlab/2026_strain_course), a genome-scale metabolic model of an organism or community that the file does not name: 7 reactions and 6 genes.

- Formaldehyde + 3-Methyl-2-oxobutanoate → 2-Dehydropantoate in the cytosol. 2-dehydropantoate formaldehyde-lyase (3-methyl-2-oxobutanoate-forming) (EC 2.1.2.11), encoded by PRDB01000001_1_1105.
- H2O + 5-10-Methylenetetrahydrofolate + 3-Methyl-2-oxobutanoate ⇌ Tetrahydrofolate + 2-Dehydropantoate in the cytosol. 5,10-Methylenetetrahydrofolate:3-methyl-2-oxobutanoate hydroxymethyltransferase (EC 2.1.2.11), encoded by PRDB01000001_1_1105.
- NADP + Pantoate ⇌ H+ + NADPH + 2-Dehydropantoate in the cytosol. (R)-Pantoate:NADP+ 2-oxidoreductase (EC 1.1.1.169), encoded by PRDB01000001_1_385 or PRDB01000006_1_302 or PRDB01000010_1_69.
- ATP + beta-Alanine + Pantoate → PPi + 2 H+ + AMP + PAN in the cytosol. (R)-Pantoate:beta-alanine ligase (AMP-forming) (EC 6.3.2.1), encoded by PRDB01000001_1_1104.
- ATP + PAN → H+ + ADP + 4-phosphopantothenate in the cytosol. ATP:pantothenate 4'-phosphotransferase (EC 2.7.1.33), encoded by PRDB01000001_1_462.
- ATP + Pantetheine → H+ + ADP + Phosphopantetheine in the cytosol. ATP:pantothenate 4'-phosphotransferase (EC 2.7.1.33), encoded by PRDB01000001_1_462.
- ATP + N-Pantothenoylcysteine → H+ + ADP + (R)-4'-Phosphopantothenoyl-L-cysteine in the cytosol. ATP:pantothenate 4'-phosphotransferase (EC 2.7.1.33), encoded by PRDB01000001_1_462.

Genes: PRDB01000001_1_1105, PRDB01000001_1_385, PRDB01000006_1_302, PRDB01000010_1_69, PRDB01000001_1_1104, PRDB01000001_1_462

Subsystem: phosphopantothenate biosynthesis I